Cardiolipin Biosynthesis CL(i-12:0/i-16:0/i-24:0/i-21:0) (SMP0052675, PW053583)

Organism: Homo sapiens
Category: Disease

Summary:
Cardiolipin (CL) is an important component of the inner mitochondrial membrane where it constitutes about 20% of the total lipid composition. It is essential for the optimal function of numerous enzymes that are involved in mitochondrial energy metabolism. (Wikipedia) Cardiolipin biosynthesis occurs mainly in the mitochondria, but there also exists an alternative synthesis route for CDP-diacylglycerol that takes place in the endoplasmic reticulum. This second route may supplement this pathway. All membrane-localized enzymes are coloured dark green in the image. First, dihydroxyacetone phosphate (or glycerone phosphate) from glycolysis is used by the cytosolic enzyme glycerol-3-phosphate dehydrogenase [NAD(+)] to synthesize sn-glycerol 3-phosphate. Second, the mitochondrial outer membrane enzyme glycerol-3-phosphate acyltransferase esterifies an acyl-group to the sn-1 position of sn-glycerol 3-phosphate to form 1-acyl-sn-glycerol 3-phosphate (lysophosphatidic acid or LPA). Third, the enzyme 1-acyl-sn-glycerol-3-phosphate acyltransferase converts LPA into phosphatidic acid (PA or 1,2-diacyl-sn-glycerol 3-phosphate) by esterifying an acyl-group to the sn-2 position of the glycerol backbone. PA is then transferred to the inner mitochondrial membrane to continue cardiolipin synthesis. Fourth, magnesium-dependent phosphatidate cytidylyltransferase catalyzes the conversion of PA into CDP-diacylglycerol. Fifth, CDP-diacylglycerol--glycerol-3-phosphate 3-phosphatidyltransferase synthesizes phosphatidylglycerophosphate (PGP). Sixth, phosphatidylglycerophosphatase and protein-tyrosine phosphatase dephosphorylates PGP to form phosphatidylglycerol (PG). Last, cardiolipin synthase catalyzes the synthesis of cardiolipin by transferring a phosphatidyl group from a second CDP-diacylglycerol to PG. It requires a divalent metal cation cofactor. Newly synthesized cardiolipins undergo remodeling, a process carried out by the enzyme tafazzin. A mutated tafazzin gene disrupts this post-synthetic remodeling and causes Barth syndrome (BTHS), an X-linked human disease (PMID: 16973164). BTHS patients seem to lack acyl specificity and consequently, many potential cardiolipin species can exist (PMID: 16226238).

Reactions:
1. NADH + Dihydroxyacetone phosphate + Hydrogen Ion => NAD + Glycerol 3-phosphate; catalyst: Glycerol-3-phosphate dehydrogenase [NAD(+)], cytoplasmic (GPD1)
2. Isododecanoyl-CoA + Glycerol 3-phosphate => Coenzyme A + LPA(i-12:0/0:0); catalyst: Glycerol-3-phosphate acyltransferase 1, mitochondrial (GPAM)
3. LPA(i-12:0/0:0) + Isohexadecanoyl-CoA => Coenzyme A + PA(i-12:0/i-16:0); catalyst: 1-acyl-sn-glycerol-3-phosphate acyltransferase epsilon (AGPAT5)
4. Cytidine triphosphate + PA(i-12:0/i-16:0) => CDP-DG(i-12:0/i-16:0) + Pyrophosphate; catalyst: Phosphatidate cytidylyltransferase 2 (CDS2); EC 2.7.7.41
5. CDP-DG(i-12:0/i-16:0) + Glycerol 3-phosphate => Cytidine monophosphate + PGP(i-12:0/i-16:0); catalyst: CDP-diacylglycerol--glycerol-3-phosphate 3-phosphatidyltransferase, mitochondrial (PGS1); EC 2.7.8.5
6. Water + PGP(i-12:0/i-16:0) => PG(i-12:0/i-16:0) + Phosphate; catalyst: Phosphatidylglycerophosphatase and protein-tyrosine phosphatase 1 (PTPMT1)
7. CDP-DG(i-24:0/i-21:0) + PG(i-12:0/i-16:0) => Cytidine monophosphate + CL(i-12:0/i-16:0/i-24:0/i-21:0); catalyst: Cardiolipin synthase (CRLS1)

Linked pathways:
Glycolysis via Dihydroxyacetone phosphate

Proteins:
Phosphatidate cytidylyltransferase 2 (CDS2, O95674); Cardiolipin synthase (CRLS1, Q9UJA2); CDP-diacylglycerol--glycerol-3-phosphate 3-phosphatidyltransferase, mitochondrial (PGS1, Q32NB8); Glycerol-3-phosphate acyltransferase 1, mitochondrial (GPAM, Q9HCL2); Glycerol-3-phosphate dehydrogenase [NAD(+)], cytoplasmic (GPD1, P21695); Phosphatidylglycerophosphatase and protein-tyrosine phosphatase 1 (PTPMT1, Q8WUK0); 1-acyl-sn-glycerol-3-phosphate acyltransferase epsilon (AGPAT5, Q9NUQ2)

Metabolites:
CDP-DG(i-12:0/i-16:0); CDP-DG(i-24:0/i-21:0); CL(i-12:0/i-16:0/i-24:0/i-21:0); Coenzyme A; Cytidine monophosphate; Cytidine triphosphate; Dihydroxyacetone phosphate; Glycerol 3-phosphate; Hydrogen Ion; Isododecanoyl-CoA; Isohexadecanoyl-CoA; LPA(i-12:0/0:0); NAD; NADH; PA(i-12:0/i-16:0); PG(i-12:0/i-16:0); PGP(i-12:0/i-16:0); Phosphate; Pyrophosphate; Water

References:
PMID 16678169, PMID 21173190, PMID 22409430, PMID 18238778, PMID 16460752, PMID 24549054, PMID 7772607, PMID 14702039, PMID 17974005